A KEGG organism pathway
Organism: Mannheimia haemolytica D171 (Prokaryotes > Bacteria > other Gammaproteobacteria > Mannheimia)
Genes are placed on KEGG's reference pathway by orthology. The organism may not use every step.

[Genes]
J450_05595: amino acid ABC transporter substrate-binding protein [K02424]
J450_08980: RNA polymerase sigma factor RpoD [K03086]

This pathway is Flagellar assembly - Mannheimia haemolytica D171.
KEGG pathway mham02040
Class: Cellular Processes > Cell motility
